A KEGG organism pathway
Organism: Vibrio cholerae O1 2010EL-1786 (Prokaryotes > Bacteria > other Gammaproteobacteria > Vibrio)
Derived from the reference map by orthology, which does not show that the pathway is active here.
Only part of this genome's gene assignments is listed here. (part 5 of 8)

Reaction sequence 68 (genes listed for only part of it):
(7) 1-Hydroxy-2-methyl-2-butenyl 4-diphosphate <=> Isopentenyl diphosphate. 1-Hydroxy-2-methyl-2-butenyl 4-diphosphate + 2 Reduced ferredoxin + 2 H+ <=> Isopentenyl diphosphate + 2 Oxidized ferredoxin + H2O (R05884, EC 1.17.7.4). Catalysed by 4-hydroxy-3-methylbut-2-en-1-yl diphosphate reductase: ispH (Vch1786_I0189).
(8) Isopentenyl diphosphate <=> Dimethylallyl diphosphate. Reaction R01123.

Reaction sequence 69 (genes listed for only part of it):
(1) Malonyl-[acyl-carrier protein] <=> Malonyl-[acp] methyl ester. S-Adenosyl-L-methionine + Malonyl-[acyl-carrier protein] <=> S-Adenosyl-L-homocysteine + Malonyl-[acp] methyl ester (R09543, EC 2.1.1.197). Catalysed by malonyl-CoA O-methyltransferase: bioC (Vch1786_I0618).
(2) Malonyl-[acp] methyl ester <=> 3-Ketoglutaryl-[acp] methyl ester. Malonyl-[acp] methyl ester + Malonyl-[acyl-carrier protein] <=> 3-Ketoglutaryl-[acp] methyl ester + CO2 + Acyl-carrier protein (R10115, EC 2.3.1.179, 2.3.1.41). Catalysed by 3-oxoacyl-[acyl-carrier-protein] synthase I: fabB; 3-oxoacyl-[acyl-carrier-protein] synthase II: fabF.
(3) 3-Ketoglutaryl-[acp] methyl ester <=> 3-Hydroxyglutaryl-[acp] methyl ester. 3-Ketoglutaryl-[acp] methyl ester + NADPH + H+ <=> 3-Hydroxyglutaryl-[acp] methyl ester + NADP+ (R10116, EC 1.1.1.100). Catalysed by 3-oxoacyl-[acyl-carrier protein] reductase: fabG.
(4) 3-Hydroxyglutaryl-[acp] methyl ester <=> Enoylglutaryl-[acp] methyl ester. 3-Hydroxyglutaryl-[acp] methyl ester <=> Enoylglutaryl-[acp] methyl ester + H2O (R10117, EC 4.2.1.59). Catalysed by 3-hydroxyacyl-[acyl-carrier-protein] dehydratase: fabZ.
(5) Enoylglutaryl-[acp] methyl ester <=> Glutaryl-[acp] methyl ester. Reaction R10118.
(6) Glutaryl-[acp] methyl ester <=> 3-Ketopimeloyl-[acp] methyl ester. Glutaryl-[acp] methyl ester + Malonyl-[acyl-carrier protein] <=> 3-Ketopimeloyl-[acp] methyl ester + CO2 + Acyl-carrier protein (R10119, EC 2.3.1.179, 2.3.1.41). Catalysed by 3-oxoacyl-[acyl-carrier-protein] synthase I: fabB; 3-oxoacyl-[acyl-carrier-protein] synthase II: fabF.
(7) 3-Ketopimeloyl-[acp] methyl ester <=> 3-Hydroxypimeloyl-[acp] methyl ester. 3-Ketopimeloyl-[acp] methyl ester + NADPH + H+ <=> 3-Hydroxypimeloyl-[acp] methyl ester + NADP+ (R10120, EC 1.1.1.100). Catalysed by 3-oxoacyl-[acyl-carrier protein] reductase: fabG.
(8) 3-Hydroxypimeloyl-[acp] methyl ester <=> Enoylpimeloyl-[acp] methyl ester. 3-Hydroxypimeloyl-[acp] methyl ester <=> Enoylpimeloyl-[acp] methyl ester + H2O (R10121, EC 4.2.1.59). Catalysed by 3-hydroxyacyl-[acyl-carrier-protein] dehydratase: fabZ.
(9) Enoylpimeloyl-[acp] methyl ester <=> Pimeloyl-[acyl-carrier protein] methyl ester. Reaction R10122.
(10) Pimeloyl-[acyl-carrier protein] methyl ester <=> Pimeloyl-[acyl-carrier protein]. Pimeloyl-[acyl-carrier protein] methyl ester + H2O <=> Pimeloyl-[acyl-carrier protein] + Methanol (R09725, EC 3.1.1.85). Catalysed by pimeloyl-[acyl-carrier protein] methyl ester esterase: bioH (Vch1786_I2213).

Reaction sequence 70 (genes listed for only part of it):
(1) Glycine <=> L-Serine. Reaction R00945 (glyA, Vch1786_II0024), as in step 1 of reaction sequence 40.
(2) L-Serine <=> Hydroxypyruvate. L-Serine + Glyoxylate <=> Hydroxypyruvate + Glycine (R00588, EC 2.6.1.45). Catalysed by alanine-glyoxylate transaminase / serine-glyoxylate transaminase / serine-pyruvate transaminase: Vch1786_I2702.
(3) Hydroxypyruvate <=> D-Glycerate. D-Glycerate + NAD+ <=> Hydroxypyruvate + NADH + H+ (R01388, EC 1.1.1.29). Catalysed by glycerate dehydrogenase: Vch1786_I2000.
(4) D-Glycerate <=> 2-Phospho-D-glycerate. D-Glycerate + ATP <=> 2-Phospho-D-glycerate + ADP (R08572, EC 2.7.1.165). Catalysed by glycerate 2-kinase: Vch1786_II0589.
(5) 2-Phospho-D-glycerate <=> Phosphoenolpyruvate. Reaction R00658 (eno), as in step 2 of reaction sequence 17.
(6) Phosphoenolpyruvate <=> Oxaloacetate. Reaction R00345 (Vch1786_I2142), as in step 3 of reaction sequence 65.
(7) Oxaloacetate <=> (S)-Malate. Reaction R00342 (mdh), as in step 10 of reaction sequence 5.
(8) (S)-Malate <=> L-Malyl-CoA. Reaction R01256.
(9) L-Malyl-CoA <=> Glyoxylate. Reaction R00473.
(10) Glyoxylate <=> Glycine. Reaction R00588 (Vch1786_I2702), as in step 2 of reaction sequence 70.

Reaction sequence 71 (genes listed for only part of it):
(1) D-Ribulose 1,5-bisphosphate <=> 2-Phosphoglycolate + 3-Phospho-D-glycerate. Reaction R03140.
(2) 2-Phosphoglycolate <=> Glycolate. 2-Phosphoglycolate + H2O <=> Glycolate + Orthophosphate (R01334, EC 3.1.3.18). Catalysed by phosphoglycolate phosphatase: gph (Vch1786_I2119).
(3) Glycolate + Oxygen <=> Glyoxylate + Hydrogen peroxide. Reaction R00475.
(4) Hydrogen peroxide => Oxygen. 2 Hydrogen peroxide <=> Oxygen + 2 H2O (R00009, EC 1.11.1.6). Catalysed by catalase: katB (Vch1786_I1082).
(5) From the product of step 3: Glyoxylate + L-Glutamate <=> 2-Oxoglutarate + Glycine. Glycine + 2-Oxoglutarate <=> Glyoxylate + L-Glutamate (R00372, EC 2.6.1.44). Catalysed by alanine-glyoxylate transaminase / serine-glyoxylate transaminase / serine-pyruvate transaminase: Vch1786_I2702.
* Alternative to step 5: Glyoxylate <=> Glycine. L-Alanine + Glyoxylate <=> Pyruvate + Glycine (R00369, EC 2.6.1.44). Catalysed by alanine-glyoxylate transaminase / serine-glyoxylate transaminase / serine-pyruvate transaminase: Vch1786_I2702.
(6) Glycine <=> L-Serine. Reaction R00945 (glyA, Vch1786_II0024), as in step 1 of reaction sequence 40.
(7) L-Serine + Glyoxylate <=> Hydroxypyruvate + Glycine. Reaction R00588 (Vch1786_I2702), as in step 2 of reaction sequence 70.
(8) Hydroxypyruvate <=> D-Glycerate. Reaction R01388 (Vch1786_I2000), as in step 3 of reaction sequence 70.
(9) D-Glycerate <=> 3-Phospho-D-glycerate. Reaction R01514.
(10) From the product of step 7: Glycine <=> Ammonia. Reaction R01221 (Vch1786_II0021, lpdA, Vch1786_I2133, gcvT, gcvH), as in step 4 of reaction sequence 44.

Reaction sequence 72 (genes listed for only part of it):
(1) L-Glutamyl-tRNA(Glu) <=> (S)-4-Amino-5-oxopentanoate. Reaction R04109 (hemA), as in step 2 of reaction sequence 7.
(2) (S)-4-Amino-5-oxopentanoate <=> 5-Aminolevulinate. Reaction R02272 (Vch1786_I0033), as in step 3 of reaction sequence 7.
(3) 5-Aminolevulinate <=> Porphobilinogen. Reaction R00036 (hemB), as in step 4 of reaction sequence 7.
(4) Porphobilinogen <=> Hydroxymethylbilane. Reaction R00084 (hemC), as in step 5 of reaction sequence 7.
(5) Hydroxymethylbilane <=> Uroporphyrinogen III. Reaction R03165 (hemD), as in step 6 of reaction sequence 7.
(6) Uroporphyrinogen III <=> Precorrin 2. 2 S-Adenosyl-L-methionine + Uroporphyrinogen III <=> 2 S-Adenosyl-L-homocysteine + Precorrin 2 (R03194, EC 2.1.1.107). Catalysed by uroporphyrin-III C-methyltransferase: cysG (Vch1786_I2056); uroporphyrin-III C-methyltransferase: Vch1786_I2290.
(7) Precorrin 2 <=> Sirohydrochlorin. Precorrin 2 + NAD+ <=> Sirohydrochlorin + NADH + H+ (R03947, EC 1.3.1.76). Catalysed by precorrin-2 dehydrogenase: Vch1786_I0864.
(8) Sirohydrochlorin <=> Siroheme. Reaction R02864.

Reaction sequence 73 (genes listed for only part of it):
(1) UDP <=> dUDP. Reaction R02018 (Vch1786_I0760, nrdB), as in step 7 of reaction sequence 16.
(2) dUDP <=> dUTP. Reaction R02331 (ndk), as in step 8 of reaction sequence 16.
(3) dUTP <=> dUMP. Reaction R02100.
(4) dUMP <=> dTMP. dUMP + 5,10-Methylenetetrahydrofolate <=> Dihydrofolate + dTMP (R02101, EC 2.1.1.45). Catalysed by thymidylate synthase: thyA (Vch1786_I0179).
(5) dTMP <=> dTDP. ATP + dTMP <=> ADP + dTDP (R02094, EC 2.7.4.9). Catalysed by dTMP kinase: tmk (Vch1786_I1508).
(6) dTDP <=> dTTP. ATP + dTDP <=> ADP + dTTP (R02093, EC 2.7.4.6). Catalysed by nucleoside-diphosphate kinase: ndk.

Reaction sequence 74 (genes listed for only part of it):
(1) L-Valine <=> 3-Methyl-2-oxobutanoic acid. Reaction R01214 (ilvE), as in step 5 of reaction sequence 6.
(2) 3-Methyl-2-oxobutanoic acid <=> 2-Dehydropantoate. Reaction R01226.
(3) 2-Dehydropantoate <=> (R)-Pantoate. (R)-Pantoate + NADP+ <=> 2-Dehydropantoate + NADPH + H+ (R02472, EC 1.1.1.169). Catalysed by 2-dehydropantoate 2-reductase: panE (Vch1786_I1800).
(4) New starting compound: L-Aspartate <=> beta-Alanine. L-Aspartate <=> beta-Alanine + CO2 (R00489, EC 4.1.1.11). Catalysed by aspartate 1-decarboxylase: Vch1786_I0653.
(5) (R)-Pantoate + beta-Alanine <=> Pantothenate. ATP + (R)-Pantoate + beta-Alanine <=> AMP + Diphosphate + Pantothenate (R02473, EC 6.3.2.1). Catalysed by pantoate--beta-alanine ligase: panC (Vch1786_I2902).

Reaction sequence 75 (genes listed for only part of it):
(1) AMP <=> IMP. Reaction R00181.
(2) IMP <=> Inosine. IMP + H2O <=> Inosine + Orthophosphate (R01126, EC 3.1.3.5). Catalysed by 5'-nucleotidase: Vch1786_II0234; 5'/3'-nucleotidase: surE (Vch1786_I2837); 5'-nucleotidase / UDP-sugar diphosphatase: ushA (Vch1786_I1662).
(3) From the substrate of step 1: AMP <=> Adenosine. AMP + H2O <=> Adenosine + Orthophosphate (R00183, EC 3.1.3.5). Catalysed by 5'-nucleotidase: Vch1786_II0234; 5'/3'-nucleotidase: surE; 5'-nucleotidase / UDP-sugar diphosphatase: ushA.
(4) Adenosine <=> Inosine. Adenosine + H2O <=> Inosine + Ammonia (R01560, EC 3.5.4.4). Catalysed by adenosine deaminase: add (Vch1786_I2245); purine-nucleoside/S-methyl-5'-thioadenosine phosphorylase / adenosine deaminase: Vch1786_I0213.
(5) Inosine <=> Hypoxanthine. Inosine + Orthophosphate <=> Hypoxanthine + alpha-D-Ribose 1-phosphate (R01863, EC 2.4.2.1). Catalysed by purine-nucleoside phosphorylase: deoD (Vch1786_I1837), Vch1786_II0848; purine-nucleoside/S-methyl-5'-thioadenosine phosphorylase / adenosine deaminase: Vch1786_I0213; purine/pyrimidine-nucleoside phosphorylase: Vch1786_II0656.
(6) Hypoxanthine <=> Xanthine. Reaction R01768 or R01769.
(7) Xanthine <=> Urate. Reaction R02103 or R02107.

Reaction sequence 76 (genes listed for only part of it):
(1) Pyruvate <=> (R)-2-Methylmalate. Reaction R07399.
(2) (R)-2-Methylmalate <=> 2-Methylmaleate. (R)-2-Methylmalate <=> 2-Methylmaleate + H2O (R03896, EC 4.2.1.35). Catalysed by 3-isopropylmalate/(R)-2-methylmalate dehydratase large subunit: Vch1786_I1981; 3-isopropylmalate/(R)-2-methylmalate dehydratase small subunit: leuD.
(3) 2-Methylmaleate <=> D-erythro-3-Methylmalate. 2-Methylmaleate + H2O <=> D-erythro-3-Methylmalate (R03898, EC 4.2.1.35). Catalysed by 3-isopropylmalate/(R)-2-methylmalate dehydratase large subunit: Vch1786_I1981; 3-isopropylmalate/(R)-2-methylmalate dehydratase small subunit: leuD.
(4) D-erythro-3-Methylmalate <=> 2-Oxobutanoate. 2-Oxobutanoate + CO2 + NADH + H+ <=> D-erythro-3-Methylmalate + NAD+ (R00994, EC 1.1.1.85). Catalysed by 3-isopropylmalate dehydrogenase: leuB.

Reaction sequence 77 (genes listed for only part of it):
(1) L-Methionine <=> S-Adenosyl-L-methionine. Orthophosphate + Diphosphate + S-Adenosyl-L-methionine <=> ATP + L-Methionine + H2O (R00177, EC 2.5.1.6). Catalysed by S-adenosylmethionine synthetase: Vch1786_I2793.
(2) S-Adenosyl-L-methionine <=> S-Adenosyl-L-homocysteine. Reaction R10404.
(3) S-Adenosyl-L-homocysteine <=> S-Ribosyl-L-homocysteine. S-Adenosyl-L-homocysteine + H2O <=> S-Ribosyl-L-homocysteine + Adenine (R00194, EC 3.2.2.9). Catalysed by adenosylhomocysteine nucleosidase: pfs (Vch1786_I1868).
(4) S-Ribosyl-L-homocysteine <=> L-Homocysteine. S-Ribosyl-L-homocysteine <=> (S)-4,5-Dihydroxypentane-2,3-dione + L-Homocysteine (R01291, EC 4.4.1.21). Catalysed by S-ribosylhomocysteine lyase: luxS (Vch1786_I2870).
(5) L-Homocysteine <=> L-Cystathionine. Reaction R10305.
(6) L-Cystathionine <=> L-Cysteine. Reaction R01001.

Reaction sequence 78 (genes listed for only part of it):
(1) L-Arginine <=> N2-Succinyl-L-arginine. Succinyl-CoA + L-Arginine <=> CoA + N2-Succinyl-L-arginine (R00832, EC 2.3.1.109). Catalysed by arginine N-succinyltransferase: Vch1786_I2112.
(2) N2-Succinyl-L-arginine <=> N2-Succinyl-L-ornithine. Reaction R04189.
(3) N2-Succinyl-L-ornithine <=> N-Succinyl-L-glutamate 5-semialdehyde. Reaction R04217.
(4) N-Succinyl-L-glutamate 5-semialdehyde <=> N-Succinyl-L-glutamate. N-Succinyl-L-glutamate 5-semialdehyde + NAD+ + H2O <=> N-Succinyl-L-glutamate + NADH + H+ (R05049, EC 1.2.1.71). Catalysed by succinylglutamic semialdehyde dehydrogenase: astD (Vch1786_I2111).
(5) N-Succinyl-L-glutamate <=> L-Glutamate. N-Succinyl-L-glutamate + H2O <=> L-Glutamate + Succinate (R00411, EC 3.5.1.96). Catalysed by succinylglutamate desuccinylase: astE (Vch1786_I0747).

Reaction sequence 79 (genes listed for only part of it):
(1) 5-(2-Hydroxyethyl)-4-methylthiazole <=> 4-Methyl-5-(2-phosphooxyethyl)thiazole. Reaction R04448.
(2) New starting compound: 4-Amino-5-hydroxymethyl-2-methylpyrimidine <=> 4-Amino-2-methyl-5-(phosphooxymethyl)pyrimidine. ATP + 4-Amino-5-hydroxymethyl-2-methylpyrimidine <=> ADP + 4-Amino-2-methyl-5-(phosphooxymethyl)pyrimidine (R03471, EC 2.7.1.49). Catalysed by hydroxymethylpyrimidine/phosphomethylpyrimidine kinase: thiD.
(3) 4-Amino-2-methyl-5-(phosphooxymethyl)pyrimidine <=> 4-Amino-5-hydroxymethyl-2-methylpyrimidine diphosphate. Reaction R04509 (thiD), as in step 7 of reaction sequence 67.
(4) 4-Amino-5-hydroxymethyl-2-methylpyrimidine diphosphate + 4-Methyl-5-(2-phosphooxyethyl)thiazole <=> Thiamin monophosphate. 4-Amino-5-hydroxymethyl-2-methylpyrimidine diphosphate + 4-Methyl-5-(2-phosphooxyethyl)thiazole <=> Diphosphate + Thiamin monophosphate (R03223, EC 2.5.1.3). Catalysed by thiamine-phosphate pyrophosphorylase: thiE.

Reaction sequence 80 (genes listed for only part of it):
(1) Dimethylallyl diphosphate + Isopentenyl diphosphate <=> Geranyl diphosphate. Dimethylallyl diphosphate + Isopentenyl diphosphate <=> Diphosphate + Geranyl diphosphate (R01658, EC 2.5.1.1). Catalysed by farnesyl diphosphate synthase: Vch1786_I0396.
(2) Geranyl diphosphate + Isopentenyl diphosphate <=> trans,trans-Farnesyl diphosphate. Geranyl diphosphate + Isopentenyl diphosphate <=> Diphosphate + trans,trans-Farnesyl diphosphate (R02003, EC 2.5.1.10). Catalysed by farnesyl diphosphate synthase: Vch1786_I0396.
(3) trans,trans-Farnesyl diphosphate + Isopentenyl diphosphate <=> Geranylgeranyl diphosphate. Reaction R02061.

Reaction sequence 81 (genes listed for only part of it):
(1) L-Arginine <=> Agmatine. L-Arginine <=> Agmatine + CO2 (R00566, EC 4.1.1.19). Catalysed by arginine decarboxylase: Vch1786_II0505.
(2) Agmatine <=> Putrescine. Agmatine + H2O <=> Putrescine + Urea (R01157, EC 3.5.3.11). Catalysed by agmatinase: speB (Vch1786_II0504).
(3) New starting compound: S-Adenosyl-L-methionine <=> S-Adenosylmethioninamine. Reaction R00178.
(4) S-Adenosylmethioninamine + Putrescine <=> Spermidine. Reaction R01920.

Reaction sequence 82 (genes listed for only part of it):
(1) Triacylglycerol <=> 1,2-Diacyl-sn-glycerol. Triacylglycerol + H2O <=> 1,2-Diacyl-sn-glycerol + Fatty acid (R02250, EC 3.1.1.3). Catalysed by triacylglycerol lipase: hlyC (Vch1786_II1013).
(2) 1,2-Diacyl-sn-glycerol <=> 1-Acylglycerol. 1,2-Diacyl-sn-glycerol + H2O <=> 1-Acylglycerol + Fatty acid (R02687, EC 3.1.1.3). Catalysed by triacylglycerol lipase: hlyC.
(3) 1-Acylglycerol <=> Glycerol. Reaction R01351.

Reaction sequence 83 (genes listed for only part of it):
(1) Nitrate <=> Nitrite. Nitrite + Acceptor + H2O <=> Nitrate + Reduced acceptor (R00798, EC 1.7.99.-). Catalysed by nitrate reductase (cytochrome): Vch1786_II0360; nitrate reductase (cytochrome), electron transfer subunit: napB (Vch1786_II0361). Alternatively: 2 Ferrocytochrome + Nitrate <=> 2 Ferricytochrome + Nitrite + H2O (R03071, EC 1.9.6.1). Catalysed by nitrate reductase (cytochrome): Vch1786_II0360.
(2) Nitrite <=> Ammonia. Reaction R00787 or R05712.

Reaction sequence 84 (genes listed for only part of it):
(1) GMP <=> Guanosine. GMP + H2O <=> Guanosine + Orthophosphate (R01227, EC 3.1.3.5). Catalysed by 5'-nucleotidase: Vch1786_II0234; 5'/3'-nucleotidase: surE; 5'-nucleotidase / UDP-sugar diphosphatase: ushA.
(2) Guanosine <=> Guanine. Guanosine + Orthophosphate <=> Guanine + alpha-D-Ribose 1-phosphate (R02147, EC 2.4.2.1). Catalysed by purine-nucleoside phosphorylase: deoD, Vch1786_II0848; purine-nucleoside/S-methyl-5'-thioadenosine phosphorylase / adenosine deaminase: Vch1786_I0213; purine/pyrimidine-nucleoside phosphorylase: Vch1786_II0656.
(3) Guanine <=> Xanthine. Reaction R01676.
(4) Xanthine <=> Urate. Reaction R02103 or R02107.

Reaction sequence 85 (genes listed for only part of it):
(1) Sedoheptulose 7-phosphate <=> D-glycero-alpha-D-manno-Heptose 7-phosphate (R09769, EC 5.3.1.28). Catalysed by D-sedoheptulose 7-phosphate isomerase: gmhA.
(2) D-glycero-alpha-D-manno-Heptose 7-phosphate <=> D-glycero-alpha-D-manno-Heptose 1,7-bisphosphate. Reaction R09770.
(3) D-glycero-alpha-D-manno-Heptose 1,7-bisphosphate <=> D-glycero-alpha-D-manno-Heptose 1-phosphate. D-glycero-alpha-D-manno-Heptose 1,7-bisphosphate + H2O <=> D-glycero-alpha-D-manno-Heptose 1-phosphate + Orthophosphate (R09771, EC 3.1.3.83). Catalysed by D-glycero-D-manno-heptose 1,7-bisphosphate phosphatase: Vch1786_I0414.
(4) D-glycero-alpha-D-manno-Heptose 1-phosphate <=> GDP-D-glycero-alpha-D-manno-heptose. Reaction R09772.

Further reactions:
* 3-Hydroxypropionyl-CoA <=> Propenoyl-CoA. 3-Hydroxypropionyl-CoA <=> Propenoyl-CoA + H2O (R03045, EC 4.2.1.17). Catalysed by 3-hydroxyacyl-CoA dehydrogenase / enoyl-CoA hydratase / 3-hydroxybutyryl-CoA epimerase: fadJ; 3-hydroxyacyl-CoA dehydrogenase / enoyl-CoA hydratase / 3-hydroxybutyryl-CoA epimerase / enoyl-CoA isomerase: fadB.
* Propenoyl-CoA <=> Propanoyl-CoA. Propanoyl-CoA + NADP+ <=> Propenoyl-CoA + NADPH + H+ (R00919, EC 1.3.1.-). Catalysed by acrylyl-CoA reductase (NADPH): Vch1786_I2386.
* Acetaldehyde <=> Acetyl-CoA. Acetaldehyde + CoA + NAD+ <=> Acetyl-CoA + NADH + H+ (R00228, EC 1.2.1.10). Catalysed by acetaldehyde dehydrogenase / alcohol dehydrogenase: adhE (Vch1786_I1524).
* 3-Oxo-OPC8-CoA <=> OPC6-CoA. OPC6-CoA + Acetyl-CoA <=> CoA + 3-Oxo-OPC8-CoA (R07891, EC 2.3.1.16). Catalysed by acetyl-CoA acyltransferase: fadI, fadA.
* 3-Oxo-OPC6-CoA <=> OPC4-CoA. OPC4-CoA + Acetyl-CoA <=> CoA + 3-Oxo-OPC6-CoA (R07895, EC 2.3.1.16). Catalysed by acetyl-CoA acyltransferase: fadI, fadA.
* 3-Oxo-OPC4-CoA <=> (+)-7-Isojasmonic acid CoA. (+)-7-Isojasmonic acid CoA + Acetyl-CoA <=> CoA + 3-Oxo-OPC4-CoA (R07899, EC 2.3.1.16). Catalysed by acetyl-CoA acyltransferase: fadI, fadA.
* Acetoacetyl-CoA <=> (R)-3-Hydroxybutanoyl-CoA. (R)-3-Hydroxybutanoyl-CoA + NADP+ <=> Acetoacetyl-CoA + NADPH + H+ (R01977, EC 1.1.1.36). Catalysed by acetoacetyl-CoA reductase: Vch1786_II0375.
* 2-Oxoglutarate <=> L-Glutamate. L-Glutamate + NADP+ + H2O <=> 2-Oxoglutarate + Ammonia + NADPH + H+ (R00248, EC 1.4.1.13). Catalysed by glutamate synthase (NADPH) large chain: Vch1786_I1862, gltB (Vch1786_I1865); glutamate synthase (NADPH) small chain: gltD (Vch1786_I1863), gltD (Vch1786_I1866).
* 5'-Methylthioadenosine <=> 5-Methylthio-D-ribose. 5'-Methylthioadenosine + H2O <=> Adenine + 5-Methylthio-D-ribose (R01401, EC 3.2.2.9). Catalysed by adenosylhomocysteine nucleosidase: pfs.
* 5'-Methylthioadenosine <=> S-Methyl-5-thio-D-ribose 1-phosphate. 5'-Methylthioadenosine + Orthophosphate <=> Adenine + S-Methyl-5-thio-D-ribose 1-phosphate (R01402, EC 2.4.2.28). Catalysed by purine-nucleoside/S-methyl-5'-thioadenosine phosphorylase / adenosine deaminase: Vch1786_I0213.
* 4-Methylthio-2-oxobutanoic acid <=> L-Methionine. 4-Methylthio-2-oxobutanoic acid + L-Glutamate <=> L-Methionine + 2-Oxoglutarate (R07396, EC 2.6.1.57). Catalysed by aromatic-amino-acid transaminase: aspC.
* (S)-3-Hydroxy-3-methylglutaryl-CoA <=> (R)-Mevalonate. (R)-Mevalonate + CoA + 2 NADP+ <=> (S)-3-Hydroxy-3-methylglutaryl-CoA + 2 NADPH + 2 H+ (R02082, EC 1.1.1.34). Catalysed by hydroxymethylglutaryl-CoA reductase (NADPH): hmgA (Vch1786_II0408).
* trans-Anhydromevalonate 5-phosphate <=> Isopentenyl phosphate. trans-Anhydromevalonate 5-phosphate <=> Isopentenyl phosphate + CO2 (R12895, EC 4.1.1.126). Catalysed by flavin prenyltransferase: ubiX.
* 5-Oxopentanoate <=> Glutarate. 5-Oxopentanoate + NAD+ + H2O <=> Glutarate + NADH + H+ (R02401, EC 1.2.1.20). Catalysed by succinate-semialdehyde dehydrogenase / glutarate-semialdehyde dehydrogenase: gabD (Vch1786_I1241).
* (S)-2-Hydroxyglutarate <=> 2-Oxoglutarate. (S)-2-Hydroxyglutarate + Quinone <=> 2-Oxoglutarate + Hydroquinone (R12217, EC 1.1.5.13). Catalysed by (S)-2-hydroxyglutarate dehydrogenase: Vch1786_II0940.
* L-Lysine <=> D-Lysine (R00460, EC 5.1.1.10). Catalysed by amino-acid racemase: alr (Vch1786_I0814).
* (R)-2-Hydroxyglutarate <=> 2-Oxoglutarate (R13036, EC 1.1.-.-). Catalysed by (R)-2-hydroxyglutarate dehydrogenase: Vch1786_I0702.
* Hydrogenobyrinate a,c diamide <=> Cob(II)yrinate a,c diamide. Hydrogenobyrinate a,c diamide + Cobalt ion + ATP + H2O <=> Cob(II)yrinate a,c diamide + Orthophosphate + ADP + H+ (R05227, EC 6.6.1.2). Catalysed by cobaltochelatase CobS: Vch1786_I0135.
* Uridine <=> alpha-D-Ribose 1-phosphate. Uridine + Orthophosphate <=> Uracil + alpha-D-Ribose 1-phosphate (R01876, EC 2.4.2.2, 2.4.2.3). Catalysed by uridine phosphorylase: udp-1 (Vch1786_I0537), udp-2 (Vch1786_II0928); purine/pyrimidine-nucleoside phosphorylase: Vch1786_II0656.
* UDP-glucose <=> UDP-glucuronate. UDP-glucose + H2O + 2 NAD+ <=> UDP-glucuronate + 2 NADH + 2 H+ (R00286, EC 1.1.1.22). Catalysed by UDPglucose 6-dehydrogenase: ugd (Vch1786_II0470).
* 5-Carboxy-2-pentenoyl-CoA <=> (3S)-3-Hydroxyadipyl-CoA. 5-Carboxy-2-pentenoyl-CoA + H2O <=> (3S)-3-Hydroxyadipyl-CoA (R06942, EC 4.2.1.17). Catalysed by 3-hydroxyacyl-CoA dehydrogenase / enoyl-CoA hydratase / 3-hydroxybutyryl-CoA epimerase: fadJ; 3-hydroxyacyl-CoA dehydrogenase / enoyl-CoA hydratase / 3-hydroxybutyryl-CoA epimerase / enoyl-CoA isomerase: fadB.
* (3S)-3-Hydroxyadipyl-CoA <=> 3-Oxoadipyl-CoA. (3S)-3-Hydroxyadipyl-CoA + NAD+ <=> 3-Oxoadipyl-CoA + NADH + H+ (R06941, EC 1.1.1.35). Catalysed by 3-hydroxyacyl-CoA dehydrogenase / enoyl-CoA hydratase / 3-hydroxybutyryl-CoA epimerase: fadJ; 3-hydroxyacyl-CoA dehydrogenase / enoyl-CoA hydratase / 3-hydroxybutyryl-CoA epimerase / enoyl-CoA isomerase: fadB.
* 3-Oxoadipyl-CoA <=> Succinyl-CoA. Succinyl-CoA + Acetyl-CoA <=> CoA + 3-Oxoadipyl-CoA (R00829, EC 2.3.1.16). Catalysed by acetyl-CoA acyltransferase: fadI, fadA.
* Coproporphyrin III <=> Fe-coproporphyrin III. Fe-coproporphyrin III + 2 H+ <=> Coproporphyrin III + Fe2+ (R11329, EC 4.99.1.9). Catalysed by protoporphyrin/coproporphyrin ferrochelatase: hemH.
* L-Leucine <=> 4-Methyl-2-oxopentanoate. L-Leucine + 2-Oxoglutarate <=> 4-Methyl-2-oxopentanoate + L-Glutamate (R01090, EC 2.6.1.42). Catalysed by branched-chain amino acid aminotransferase: ilvE.
* Oxaloacetate <=> L-Aspartate. L-Aspartate + 2-Oxoglutarate <=> Oxaloacetate + L-Glutamate (R00355, EC 2.6.1.1). Catalysed by aspartate aminotransferase: Vch1786_II0203.
* Pyruvate <=> L-Alanine. L-Alanine + 2-Oxoglutarate <=> Pyruvate + L-Glutamate (R00258, EC 2.6.1.2). Catalysed by alanine-synthesizing transaminase: Vch1786_I1469.
* N-Acetyl-L-citrulline <=> L-Citrulline. N-Acetyl-L-citrulline + H2O <=> Acetate + L-Citrulline (R09107, EC 3.5.1.16). Catalysed by acetylornithine deacetylase: argE.
* Anthraniloyl-CoA <=> 2-Methylquinolin-4-ol. Anthraniloyl-CoA + 2 Malonyl-CoA <=> 2-Methylquinolin-4-ol + 3 CO2 + 3 CoA (R12049, EC 2.3.1.-). Catalysed by acyl carrier protein: Vch1786_I2532.
* Indoleglycerol phosphate <=> Indole. Indoleglycerol phosphate <=> Indole + D-Glyceraldehyde 3-phosphate (R02340, EC 4.2.1.20). Catalysed by tryptophan synthase alpha chain: trpA; tryptophan synthase beta chain: Vch1786_I0674.
* Acetate <=> Acetyl-CoA. ATP + Acetate + CoA <=> AMP + Diphosphate + Acetyl-CoA (R00235, EC 6.2.1.1). Catalysed by acetyl-CoA synthetase: acs (Vch1786_I2583).
* 5,10-Methylenetetrahydrofolate <=> 5-Methyltetrahydrofolate. 5-Methyltetrahydrofolate + NAD+ <=> 5,10-Methylenetetrahydrofolate + NADH + H+ (R07168, EC 1.5.1.54). Catalysed by methylenetetrahydrofolate reductase (NADH): metF (Vch1786_I2179).
* L-Lysine <=> Cadaverine. L-Lysine <=> Cadaverine + CO2 (R00462, EC 4.1.1.18). Catalysed by lysine decarboxylase: Vch1786_I2565.
* Thiamin monophosphate <=> Thiamine. Thiamin monophosphate + H2O <=> Thiamine + Orthophosphate (R02135, EC 3.1.3.100). Catalysed by ribosome biogenesis GTPase / thiamine phosphate phosphatase: rsgA (Vch1786_I2633).
* 2-trans,6-trans-Farnesal <=> Farnesoic acid. 2-trans,6-trans-Farnesal + NAD+ + H2O <=> Farnesoic acid + NADH + H+ (R08146, EC 1.2.1.3). Catalysed by aldehyde dehydrogenase (NAD+): Vch1786_I0326.
* Starch <=> Maltodextrin. Starch + n H2O <=> (n+1) Maltodextrin (R11261, EC 3.2.1.68). Catalysed by isoamylase: glgX (Vch1786_II0716).
* L-Threonine <=> 2-Oxobutanoate. L-Threonine <=> 2-Oxobutanoate + Ammonia (R00996, EC 4.3.1.19). Catalysed by threonine dehydratase: ilvA (Vch1786_I2385).
* (Gal)1 (GlcNAc)2 (S)1 <=> (Gal)1 (GlcNAc)1 (S)1. G13074 + H2O <=> G01391 + N-Acetyl-D-glucosamine (R07809, EC 3.2.1.52). Catalysed by hexosaminidase: chb-1 (Vch1786_I0021), chb-2 (Vch1786_I1710).
* (Gal)1 (GlcNAc)2 (S)2 <=> (Gal)1 (GlcNAc)1 (S)1. G13073 + H2O <=> G01391 + N-Acetyl-D-glucosamine 6-sulfate (R07810, EC 3.2.1.52). Catalysed by hexosaminidase: chb-1, chb-2.
* 7,8-Dihydroneopterin 3'-triphosphate <=> 6-Pyruvoyltetrahydropterin. 7,8-Dihydroneopterin 3'-triphosphate <=> 6-Pyruvoyltetrahydropterin + Triphosphate (R04286, EC 4.2.3.12). Catalysed by 6-pyruvoyltetrahydropterin/6-carboxytetrahydropterin synthase: Vch1786_I0801.
* N-Acetyl-D-mannosamine <=> N-Acetyl-D-mannosamine 6-phosphate. ATP + N-Acetyl-D-mannosamine <=> ADP + N-Acetyl-D-mannosamine 6-phosphate (R02705, EC 2.7.1.60). Catalysed by N-acylmannosamine kinase: Vch1786_I1275.
* Ammonia <=> L-Glutamine. ATP + L-Glutamate + Ammonia <=> ADP + Orthophosphate + L-Glutamine (R00253, EC 6.3.1.2). Catalysed by glutamine synthetase: glnA (Vch1786_I2240).
* (2R)-3-Sulfolactate <=> 3-Sulfopyruvate. (2R)-3-Sulfolactate + NAD+ <=> 3-Sulfopyruvate + NADH + H+ (R07136, EC 1.1.1.37). Catalysed by malate dehydrogenase: mdh.
* O-Phospho-L-homoserine <=> L-Threonine. O-Phospho-L-homoserine + H2O <=> L-Threonine + Orthophosphate (R01466, EC 4.2.3.1). Catalysed by threonine synthase: Vch1786_I1851.
* Reduced FMN <=> FMN. Reduced FMN + NAD+ <=> FMN + NADH + H+ (R05705, EC 1.5.1.41). Catalysed by NAD(P)H-flavin reductase: fre (Vch1786_I2595).
* 5-Carboxymethyl-2-hydroxymuconate <=> 5-Carboxy-2-oxohept-3-enedioate (R04379, EC 5.3.3.10). Catalysed by 5-carboxymethyl-2-hydroxymuconate isomerase: Vch1786_I2162.
* 1-Dephospho-KDO2-lipid A <=> 1-PEtN-KDO2-lipid A. Phosphatidylethanolamine + 1-Dephospho-KDO2-lipid A <=> Diacylglycerol + 1-PEtN-KDO2-lipid A (R12202, EC 2.7.8.43). Catalysed by lipid A ethanolaminephosphotransferase: Vch1786_II0786.
* 4'-Dephosphorylated 1-PEtN-KDO-lipid A <=> H. pylori KDO-lipid A. 4'-Dephosphorylated 1-PEtN-KDO-lipid A + H2O <=> H. pylori KDO-lipid A + (R)-3-(Tetradecanoyloxy)hexadecanoic acid (R12204, EC 3.1.1.-). Catalysed by lipid A 3-O-deacylase: Vch1786_I1359.
* L-Serine <=> Pyruvate. L-Serine <=> Pyruvate + Ammonia (R00220, EC 4.3.1.17, 4.3.1.19). Catalysed by L-serine dehydratase: Vch1786_I0802, Vch1786_II0349; threonine dehydratase: ilvA.
* 3-Aminopropanal <=> beta-Alanine. 3-Aminopropanal + NAD+ + H2O <=> beta-Alanine + NADH + H+ (R00904, EC 1.2.1.3). Catalysed by aldehyde dehydrogenase (NAD+): Vch1786_I0326.
* 8-Amino-7-(carboxyamino)nonanoate <=> Dethiobiotin. 8-Amino-7-(carboxyamino)nonanoate + ATP <=> Dethiobiotin + ADP + Orthophosphate (R12934, EC 6.3.3.3). Catalysed by dethiobiotin synthetase: bioD.
* S-Adenosyl-L-methionine <=> S-Adenosyl-L-homocysteine. S-Adenosyl-L-methionine + DNA cytosine <=> S-Adenosyl-L-homocysteine + 5-Methylcytosine in DNA (R04858, EC 2.1.1.37). Catalysed by DNA (cytosine-5)-methyltransferase 1: Vch1786_II0992.
* 1D-myo-Inositol 3-phosphate <=> myo-Inositol. 1D-myo-Inositol 3-phosphate + H2O <=> myo-Inositol + Orthophosphate (R01187, EC 3.1.3.25). Catalysed by myo-inositol-1(or 4)-monophosphatase: Vch1786_I0251.
* N4-Acetylaminobutanal <=> 4-Acetamidobutanoate. N4-Acetylaminobutanal + NAD+ + H2O <=> 4-Acetamidobutanoate + NADH + H+ (R05050, EC 1.2.1.3). Catalysed by aldehyde dehydrogenase (NAD+): Vch1786_I0326.
* (S)-Malate <=> Pyruvate + CO2. (S)-Malate + NADP+ <=> Pyruvate + CO2 + NADPH + H+ (R00216, EC 1.1.1.40). Catalysed by malate dehydrogenase (oxaloacetate-decarboxylating)(NADP+): Vch1786_I2174.

The pathway described above: Metabolic pathways - Vibrio cholerae O1 2010EL-1786
KEGG pathway vce01100
